Heme synthesis in Rhodococcus erythropolis XP
Subsystem of AGORA2 Rhodococcus erythropolis XP, a genome-scale metabolic model of Rhodococcus erythropolis XP, version 2.01. It holds 10 reactions and 9 genes.

reaction | equation | compartment | EC | gene rule | PMID
glutamate-1-semialdehyde aminotransferase | L-Glutamate 1-semialdehyde <-> 5-Amino-4-oxopentanoate | cytosol | 5.4.3.8 | KEI_RS0100875 | -
Porphobilinogen Synthase | 2 5-Amino-4-oxopentanoate -> 2 H2O + H+ + Porphobilinogen | cytosol | 4.2.1.24 | KEI_RS0100980 | -
Hydroxymethylbilane Synthase | H2O + 4 Porphobilinogen -> Hydroxymethylbilane + 4 Ammonium | cytosol | 2.5.1.61, 4.3.1.8 | KEI_RS0100990 | -
Uroporphyrinogen-Iii Synthase | Hydroxymethylbilane -> H2O + Uroporphyrinogen III | cytosol | 4.2.1.75 | KEI_RS0100985 | -
Uroporphyrinogen Decarboxylase (Uroporphyrinogen Iii) | 4 H+ + Uroporphyrinogen III -> 4 CO2 + Coproporphyrinogen III | cytosol | 4.1.1.37 | KEI_RS0123605 | -
Coproporphyrinogen Oxidase (O2 Required) | Coproporphyrinogen III + 2 H+ + O2 -> 2 CO2 + 2 H2O + Protoporphyrinogen IX | cytosol | 1.3.3.3 | KEI_RS0128130 | -
protoporphyrin hydrolase | 3 O2 + 2 Protoporphyrinogen IX -> 6 H2O + 2 Protoporphyrin | cytosol | 1.3.3.4 | KEI_RS0123610 | -
Ferrochelatase, Cytosol | Fe2+ + Protoporphyrin -> 2 H+ + Protoheme | cytosol | - | KEI_RS0124605 | -
Heme O synthase | Farnesyl diphosphate + H2O + Protoheme -> Heme O + Diphosphate | cytosol | 2.5.1.- | KEI_RS0124450 | -
uroporphyrinogen decarboxylase (uroporphyrinogen I) | UroporphyrinogenI + 4 H+ -> 4 CO2 + Coproporphyrinogen I | cytosol | 4.1.1.37 | KEI_RS0123605 | -

Genes: KEI_RS0128130, KEI_RS0124605, KEI_RS0100875, KEI_RS0124450, KEI_RS0100990, KEI_RS0100980, KEI_RS0123610, KEI_RS0100985, KEI_RS0123605